AGORA2 Escherichia coli KTE55: Zeatin biosynthesis
Organism: Escherichia coli KTE55
3 reactions and 3 genes.

1. 2-Isopentenyl-diphosphate:ATP delta2-isopentenyltransferase (2IPDPIPT)
   ATP + Dimethylallyl diphosphate + proton <=> Isopentenyladenosine-5-triphosphate + Diphosphate  (cytosol)
   Genes: A1SI_RS04225 or WP_000764750.1

2. O-Acetyl-L-serine acetate-lyase (adding N6-substituted adenine) (ASAL)
   O-Acetyl-L-serine + trans-Zeatin <=> Acetate + proton + Lupinate  (cytosol)
   Genes: WP_001109195.1

3. 2-Isopentenyl-diphosphate:ADP delta2-isopentenyltransferase (IPDPIPT)
   ADP + Dimethylallyl diphosphate + proton <=> Isopnetenyladenosine-5-diphosphate + Diphosphate  (cytosol)
   Genes: A1SI_RS04225 or WP_000764750.1

Genes: A1SI_RS04225, WP_000764750.1, WP_001109195.1